One subsystem of SRR9206026.asm1 (Gibbons-Lab/2021_microbiome_course_data), a genome-scale metabolic model of an organism or community that the file does not name: 8 reactions and 2 genes.
The model file names no subsystems; reactions are grouped by the subsystem or pathway that their identifiers have in BiGG, VMH, KEGG or MetaCyc, so a group may be only a fragment of its pathway.

- H2O + NADH => (R)-NADHX in the cytosol. NADH hydratase, encoded by k141_95_97 (can also be spontaneous).
- Adenosine 5'-(3-{5-[(2S)-5-carbamoyl-2-hydroxy-3,4-dihydropyridin-1-yl]-5-deoxy-?-D-ribofuranosyl} dihydrogen diphosphate) <=> (R)-NADHX in the cytosol. NADHX epimerase, encoded by k141_45_206.
- H2O + NADH => Adenosine 5'-(3-{5-[(2S)-5-carbamoyl-2-hydroxy-3,4-dihydropyridin-1-yl]-5-deoxy-?-D-ribofuranosyl} dihydrogen diphosphate) in the cytosol. NADH hydratase, encoded by k141_95_97 (can also be spontaneous).
- ADP + Adenosine 5'-(3-{5-[(2S)-5-carbamoyl-2-hydroxy-3,4-dihydropyridin-1-yl]-5-deoxy-?-D-ribofuranosyl} dihydrogen diphosphate) => AMP + H+ + NADH + Phosphate in the cytosol. NADHX dehydratase, encoded by k141_45_206.
- H2O + NADPH => (R)-NADPHX in the cytosol. NADPH hydratase, encoded by k141_95_97 (can also be spontaneous).
- (R)-NADPHX <=> (S)-NADPHX in the cytosol. NADPHX epimerase, encoded by k141_45_206.
- ADP + (S)-NADPHX => AMP + H+ + NADPH + Phosphate in the cytosol. NADPHX dehydratase, encoded by k141_45_206.
- H2O + NADPH => (S)-NADPHX in the cytosol. NADPH hydratase, encoded by k141_95_97 (can also be spontaneous).

Genes: k141_95_97, k141_45_206

Subsystem: Metabolite Repair